# Cardiolipin Biosynthesis CL(15:0/16:0/i-18:0/21:0) (SMP0204861)

Organism: Homo sapiens
Category: Metabolic

## Reactions among these elements
1. Dihydroxyacetone phosphate + NADH => Glycerol 3-phosphate + NAD; enzyme: Glycerol-3-phosphate dehydrogenase [NAD(+)], cytoplasmic (GPD1)
2. CDP-DG(15:0/16:0) + Glycerol 3-phosphate => PGP(15:0/16:0) + Cytidine monophosphate; enzyme: CDP-diacylglycerol--glycerol-3-phosphate 3-phosphatidyltransferase, mitochondrial
3. Pentadecanoyl-CoA + Glycerol 3-phosphate => Coenzyme A + LysoPA(15:0/0:0); enzyme: Glycerol-3-phosphate acyltransferase (GPAM), glycerol-3-phosphate acyltransferase

## Proteins
Glycerol-3-phosphate dehydrogenase [NAD(+)], cytoplasmic (GPD1, P21695); 1-Acyl-sn-glycerol-3-phosphate acyltransferase epsilon (AGPAT5, Q9NUQ2); Phosphatidate cytidylyltransferase 2 (CDS2, O95674); CDP-diacylglycerol--glycerol-3-phosphate 3-phosphatidyltransferase, mitochondrial (PGS1, Q32NB8); Phosphatidylglycerophosphatase and protein-tyrosine phosphatase 1 (PTPMT1, Q8WUK0); Glycerol-3-phosphate acyltransferase

## Genes in the diagram
GPAM

## Metabolites
CDP-DG(15:0/16:0); Coenzyme A; Cytidine monophosphate; Cytidine triphosphate; Dihydroxyacetone phosphate; Glycerol 3-phosphate; Hydrogen Ion; LysoPA(15:0/0:0); NAD; NADH; PA(15:0/16:0); Pentadecanoyl-CoA; PG(16:0/16:0); PGP(15:0/16:0); Phosphate; Pyrophosphate; Water

## Summary
Cardiolipin (CL) is an important component of the inner mitochondrial membrane where it constitutes about 20% of the total lipid composition. It is essential for the optimal function of numerous enzymes that are involved in mitochondrial energy metabolism (Wikipedia). Cardiolipin biosynthesis occurs mainly in the mitochondria, but there also exists an alternative synthesis route for CDP-diacylglycerol that takes place in the endoplasmic reticulum. This second route may supplement this pathway. All membrane-localized enzymes are coloured dark green in the image. First, dihydroxyacetone phosphate (or glycerone phosphate) from glycolysis is used by the cytosolic enzyme glycerol-3-phosphate dehydrogenase [NAD(+)] to synthesize sn-glycerol 3-phosphate. Second, the mitochondrial outer membrane enzyme glycerol-3-phosphate acyltransferase esterifies an acyl-group to the sn-1 position of sn-glycerol 3-phosphate to form 1-acyl-sn-glycerol 3-phosphate (lysophosphatidic acid or LPA). Third, the enzyme 1-acyl-sn-glycerol-3-phosphate acyltransferase converts LPA into phosphatidic acid (PA or 1,2-diacyl-sn-glycerol 3-phosphate) by esterifying an acyl-group to the sn-2 position of the glycerol backbone. PA is then transferred to the inner mitochondrial membrane to continue cardiolipin synthesis. Fourth, magnesium-dependent phosphatidate cytidylyltransferase catalyzes the conversion of PA into CDP-diacylglycerol. Fifth, CDP-diacylglycerol--glycerol-3-phosphate 3-phosphatidyltransferase synthesizes phosphatidylglycerophosphate (PGP). Sixth, phosphatidylglycerophosphatase and protein-tyrosine phosphatase dephosphorylates PGP to form phosphatidylglycerol (PG). Last, cardiolipin synthase catalyzes the synthesis of cardiolipin by transferring a phosphatidyl group from a second CDP-diacylglycerol to PG. It requires a divalent metal cation cofactor.

## References
PMID 16678169, PMID 21173190, PMID 22409430, PMID 16460752, PMID 24549054, PMID 7772607, PMID 14702039, PMID 17974005